AGORA2 Bacteroides fragilis CL05T00C42: Fructose and mannose metabolism
Organism: Bacteroides fragilis CL05T00C42
18 reactions and 39 genes.

reaction | equation | compartment | EC | gene rule | PMID
ALLULPE: Allulose 6-phosphate epimerase | Allulose 6-phosphate <=> D-Fructose 6-phosphate | cytosol | 5.1.3, 5.1.3.- | HMPREF1079_RS14890 or HMPREF1079_RS16240 or HMPREF1079_RS07735 | -
ADP1P: ADP:D-fructose-6-phosphate 1-phosphotransferase | ADP + D-Fructose 6-phosphate <=> AMP + D-Fructose 1,6-bisphosphate + H+ | cytosol | - | HMPREF1079_RS01750 | -
MAN6PI: Mannose-6-Phosphate Isomerase | D-Mannose 6-phosphate <=> D-Fructose 6-phosphate | cytosol | 5.3.1.8 | WP_005786511.1 or HMPREF1079_RS18880 | -
FBA2: D-Fructose 1-Phosphate D-Glyceraldehyde-3-Phosphate-Lyase | D-Fructose 1-phosphate <=> Dihydroxyacetone phosphate + D-Glyceraldehyde | cytosol | 4.1.2.13 | HMPREF1079_RS07120 | -
FCLPA: L-fuculose 1-phosphate aldolase | L-Fuculose 1-phosphate <=> Dihydroxyacetone phosphate + (S)-lactaldehyde | cytosol | 4.1.2.17 | HMPREF1079_RS12020 | -
FBP26: Fructose-2, 6-Bisphosphate 2-Phosphatase | beta-D-fructofuranose 2,6-bisphosphate(4-) + H2O => D-Fructose 6-phosphate + phosphate | cytosol | 3.1.3.46 | HMPREF1079_RS05615 or HMPREF1079_RS13755 or WP_005801567.1 or HMPREF1079_RS13760 or HMPREF1079_RS19555 | -
FCI: L-fucose isomerase | L-fucose <=> L-fuculose | cytosol | 5.3.1.25 | WP_005779363.1 or HMPREF1079_RS12010 | -
FCLK: L-fuculokinase | ATP + L-fuculose => ADP + L-Fuculose 1-phosphate + H+ | cytosol | 2.7.1.51 | HMPREF1079_RS12025 | -
HEX4: Hexokinase (D-Mannose:ATP) | ATP + D-Mannose => ADP + H+ + D-Mannose 6-phosphate | cytosol | 2.7.1.1, 2.7.1.7 | - | -
PMANM: Phosphomannomutase | D-Mannose 1-phosphate <=> D-Mannose 6-phosphate | cytosol | 5.4.2.8 | HMPREF1079_RS10495 | -
MAN1PT: mannose-1-phosphate guanylyltransferase | GTP + H+ + D-Mannose 1-phosphate => GDP-alpha-D-mannose(2-) + Diphosphate | cytosol | 2.7.7.13 | (WP_005791384.1 or WP_005803168.1 or WP_005795358.1) or (WP_005795358.1 or WP_005803168.1 or WP_005791384.1) | -
GMAND: GDP-D-Mannose Dehydratase | GDP-alpha-D-mannose(2-) => GDP-4-dehydro-6-deoxy-alpha-D-mannose(2-) + H2O | cytosol | 4.2.1.47 | WP_005786803.1 or HMPREF1079_RS19635 | -
GFUCS: GDP-L-Fucose Synthase | GDP-4-dehydro-6-deoxy-alpha-D-mannose(2-) + H+ + NADPH => GDP-L-fucose(2-) + NADP+ | cytosol | 1.1.1.271 | HMPREF1079_RS19630 | -
MAN1PT2: Mannose-1-Phosphate Guanylyltransferase (GDP) | GDP + H+ + D-Mannose 1-phosphate => GDP-alpha-D-mannose(2-) + phosphate | cytosol | 2.7.7.22 | (HMPREF1079_RS05515 or HMPREF1079_RS01505) or (HMPREF1079_RS05515 or HMPREF1079_RS01505) | -
MANA4: Alpha-galactosidase (EC 3.2.1.22) | H2O + mannotriose (beta-1,4) <=> D-Galactose + Melibiose | cytosol | 3.2.1.22 | WP_005801578.1 or HMPREF1079_RS01840 or WP_005803969.1 or WP_005801886.1 or HMPREF1079_RS13690 or HMPREF1079_RS18165 or HMPREF1079_RS12110 or WP_005800768.1 | -
SCALDOR: salicylaldehyde:NAD+ oxidoreductase | H2O + NAD+ + Salicylaldehyde <=> 2 H+ + NADH + Salicylic acid, o-Hydroxybenzoic acid | cytosol | - | HMPREF1079_RS13235 or WP_005784257.1 | -
XYLI2: xylose isomerase | D-glucose <=> D-Fructose | cytosol | 5.3.1.5 | (HMPREF1079_RS04265 or WP_005803483.1) or (WP_005790898.1 or HMPREF1079_RS10120) | -
HEX7: Hexokinase (D-Fructose:ATP) | ATP + D-Fructose => ADP + D-Fructose 6-phosphate + H+ | cytosol | 2.7.1.1, 2.7.1.4 | - | -